Lipopolysaccharide Biosynthesis / Recycling in Cronobacter sakazakii
Subsystem of KBase model GCF_000982825.1, a genome-scale metabolic model of Cronobacter sakazakii. It holds 10 reactions and 2 genes.
The model file names no subsystems; reactions are grouped by the subsystem or pathway that their identifiers have in BiGG, VMH, KEGG or MetaCyc, so a group may be only a fragment of its pathway.

1. LPS heptose kinase I (LPS core synthesis)
   ATP + heptosyl-heptosyl-kdo2-lipidA -> ADP + 4 H+ + phospho-heptosyl-heptosyl-kdo2-lipidA  (cytosol)

2. heptosyltransferase III (LPS core synthesis)
   ADP-L-glycero-D-manno-heptose + phospho-heptosyl-heptosyl-kdo2-lipidA <-> ADP + heptosyl-phospho-heptosyl-heptosyl-kdo2-lipidA  (cytosol)
   Genes: CSK29544_RS05130

3. LPS heptose kinase II (LPS core synthesis)
   ATP + heptosyl-phospho-heptosyl-heptosyl-kdo2-lipidA -> ADP + H+ + phospho-heptosyl-phospho-heptosyl-heptosyl-kdo2-lipidA  (cytosol)

4. 3-deoxy-D-manno-octulosonic acid transferase III (LPS core biosynthesis)
   CMP-KDO + phospho-heptosyl-phospho-heptosyl-heptosyl-kdo2-lipidA -> CMP + H+ + kdo-phospho-heptosyl-phospho-heptosyl-heptosyl-kdo2-lipidA  (cytosol)

5. rhamnosyltransferase I (LPS core biosynthesis)
   4 H+ + dTDP-rhamnose + kdo-phospho-heptosyl-phospho-heptosyl-heptosyl-kdo2-lipidA -> dTDP + inner core oligosaccharide lipid A  (cytosol)

6. glucosyltransferase I (LPS core synthesis)
   UDP-glucose + inner core oligosaccharide lipid A <-> UDP + 4 H+ + glucosyl-inner core oligosaccharide lipid A  (cytosol)
   Genes: CSK29544_RS05125

7. galactosyltransferase I (LPS core synthesis)
   UDP-glucose + glucosyl-inner core oligosaccharide lipid A -> UDP + galactosyl-glucosyl-inner core oligosaccharide lipid A  (cytosol)

8. glucosyltransferase II (LPS core synthesis)
   UDP-glucose + galactosyl-glucosyl-inner core oligosaccharide lipid A -> UDP + glucosyl-galactosyl-glucosyl-inner core oligosaccharide lipid A  (cytosol)

9. glucosyltransferase III (LPS core synthesis)
   UDP-glucose + glucosyl-galactosyl-glucosyl-inner core oligosaccharide lipid A -> UDP + glucosyl-glucosyl-galactosyl-glucosyl-inner core oligosaccharide lipid A  (cytosol)

10. heptosyltransferase IV (LPS core synthesis)
   ADP-L-glycero-D-manno-heptose + glucosyl-glucosyl-galactosyl-glucosyl-inner core oligosaccharide lipid A -> ADP + core oligosaccharide lipid A  (cytosol)